One subsystem of SRR9220687.asm1 (Gibbons-Lab/2021_microbiome_course_data), a genome-scale metabolic model of an organism or community that the file does not name: 12 reactions and 8 genes.
The model file names no subsystems; reactions are grouped by the subsystem or pathway that their identifiers have in BiGG, VMH, KEGG or MetaCyc, so a group may be only a fragment of its pathway.

1. DGTP:pyruvate 2-O-phosphotransferase, cytosol, EC 2.7.1.40
   DGDP + H+ + Phosphoenolpyruvate -> DGTP + Pyruvate  (cytosol)
   Genes: k141_12_238

2. ANTDR
   ATP + Reduced FMN -> DATP + FMN C17H19N4O9P + H2O  (cytosol)
   Genes: k141_14_252

3. AP3S
   ADP + ATP + 4 H+ -> P1,P3-Bis(5-adenosyl) triphosphate + Diphosphate  (cytosol)
   Genes: k141_21_421

4. TPHAP
   H2O + P1,P3-Bis(5-adenosyl) triphosphate -> ADP + AMP + 5 H+  (cytosol)

5. ATAH_1
   Allantoate + H2O <-> (-)-Ureidoglycolate + Urea  (cytosol)

6. Deoxyguanosine kinase, EC 2.7.1.113, 2.7.1.145, 2.7.1.74
   ATP + Deoxyguanosine -> ADP + DGMP + H+  (cytosol)
   Genes: k141_12_82

7. GDPDPKE
   ATP + GTP + 6 H+ -> AMP + PppGpp  (cytosol)
   Genes: k141_14_35 or k141_14_65

8. GDTPR
   H2O + PppGpp -> 8 H+ + Phosphate + Guanosine 3',5'-bis(diphosphate)  (cytosol)
   Genes: k141_12_207 or k141_14_65

9. PPGPPDPE
   H2O + PppGpp -> GTP + 7 H+ + Diphosphate  (cytosol)
   Genes: k141_14_35

10. Ribosylpyrimidine nucleosidase, EC 3.2.2.1, 3.2.2.8
   Guanosine + H2O -> Guanine + D-Ribose  (cytosol)
   Genes: k141_12_59

11. RNTR2_2
   Reduced FMN + GTP -> DGTP + FMN C17H19N4O9P + H2O  (cytosol)
   Genes: k141_14_252

12. DATP:pyruvate O2-phosphotransferase Purine metabolism EC:2.7.1.40
   DADP + H+ + Phosphoenolpyruvate -> DATP + Pyruvate  (cytosol)
   Genes: k141_12_238

Subsystem: Purine metabolism